SRR9220303.asm1 (Gibbons-Lab/2021_microbiome_course_data): Redox Metabolism
Organism: an organism or community that the file does not name
5 reactions and 5 genes.
The model file names no subsystems; reactions are grouped by the subsystem or pathway that their identifiers have in BiGG, VMH, KEGG or MetaCyc, so a group may be only a fragment of its pathway.

reaction | equation | compartment | EC | gene rule | PMID
ALDD1: Aldehyde dehydrogenase  formaldehyde  NAD | Formaldehyde + H2O + NAD+ → Formate + 2 H+ + NADH | cytosol | 1.2.1.46 | k141_71_2 or k141_75_131 or k141_75_95 | -
FORMCOAL | ATP + CoA + Formate ⇌ AMP + Formyl-CoA(4-) + Diphosphate | cytosol | - | - | -
FCOAH2: Formyl coa hydrolase | Formyl-CoA(4-) + H2O → CoA + Formate + H+ | cytosol | 3.1.2.10 | k141_74_6 | -
CMCBTFL | Carboxymycobactin T (R=8 carbon, final carbon is carboxyl group) [cytosol] + Iron (Fe3+) [extracellular space] → Iron(III) chelated carboxymycobactin T (R=8 carbon, final carbon is carboxyl group) [cytosol] | several | - | k141_31_27 | -
CMCBTFU | Iron(III) chelated carboxymycobactin T (R=8 carbon, final carbon is carboxyl group) → Carboxymycobactin T (R=8 carbon, final carbon is carboxyl group) + Iron (Fe3+) + H+ | cytosol | - | k141_31_27 | -

Genes: k141_71_2, k141_75_131, k141_75_95, k141_31_27, k141_74_6